AGORA2 Pseudomonas aeruginosa B136 33: Squalene and cholesterol synthesis
Organism: Pseudomonas aeruginosa B136 33
3 reactions and 5 genes.
Reactions are grouped by the subsystem they have in other AGORA2 strains.

- (R)-5-Diphosphomevalonate + ATP → ADP + CO2 + Isopentenyl diphosphate + phosphate in the cytoplasm. Diphosphomevalonate Decarboxylase, Cytosol, encoded by WP_015503768.1. MetaNetX MNXR68753.
- Farnesyl diphosphate ⇌ alpha-Farnesene + Diphosphate in the cytoplasm. (2E,6E)-farnesyl-diphosphate diphosphate-lyase(alpha-farnesene-forming), encoded by WP_010794021.1 or G655_RS16820.
- ATP + (R)-mevalonate → (R)-5-phosphonatomevalonate(3-) + ADP + H+ in the cytoplasm. Mevalonate Kinase (ATP) Cytosol, encoded by G655_RS13390 or WP_015502897.1. MetaNetX MNXR3507.

Genes: WP_015503768.1, WP_010794021.1, G655_RS16820, G655_RS13390, WP_015502897.1